One subsystem of AAA028E20Balanced (celawson87/reverseEcology), a genome-scale metabolic model of an organism or community that the file does not name: 4 reactions and 3 genes.

1. (S)-Dihydroorotate:oxygen oxidoreductase, EC 1.3.3.1, 1.3.99.11
   O2 + S-Dihydroorotate → H2O2 + Orotate  (cytoplasm)
   Genes: AAA028E20_AnnotatedGenome.CDS.1124 and AAA028E20_AnnotatedGenome.CDS.206

2. dihydoorotic acid dehydrogenase (quinone8), EC 1.3.3.1
   Ubiquinone-8 + S-Dihydroorotate → Ubiquinol-8 + Orotate  (cytoplasm)
   Genes: AAA028E20_AnnotatedGenome.CDS.1124 and AAA028E20_AnnotatedGenome.CDS.206

3. Orotidine-5'-phosphate:pyrophosphate phosphoribosyltransferase, EC 2.4.2.10
   PPi + Orotidylic acid → PRPP + Orotate  (cytoplasm)
   Genes: AAA028E20_AnnotatedGenome.CDS.1534

4. dihydroorotic acid (menaquinone-8), EC 1.3.3.1
   Menaquinone 8 + S-Dihydroorotate → Menaquinol 8 + Orotate  (cytoplasm)
   Genes: AAA028E20_AnnotatedGenome.CDS.1124 and AAA028E20_AnnotatedGenome.CDS.206

Subsystem: De Novo Pyrimidine Synthesis|YgfZ